Pathway: Base excision repair - Streptococcus agalactiae ILRI005
KEGG pathway sagi03410
Organism: Streptococcus agalactiae ILRI005 (Prokaryotes > Bacteria > Bacilli > Streptococcus)
Genes are placed on KEGG's reference pathway by orthology. The organism may not use every step.
Class: Genetic Information Processing > Replication and repair

[Genes]
MSA_5730: Endonuclease III [K10773; EC 3.2.2.-, 4.2.99.18]
MSA_12740: Uracil-DNA glycosylase, family 1 [K03648; EC 3.2.2.27]
MSA_18380: A/G-specific adenine glycosylase [K03575; EC 3.2.2.31]
MSA_16120: Formamidopyrimidine-DNA glycosylase [K10563; EC 3.2.2.23, 4.2.99.18]
MSA_21510: DNA-3-methyladenine glycosylase [K01246; EC 3.2.2.20]
MSA_16920: Exodeoxyribonuclease III [K01142; EC 3.1.11.2]
MSA_4610: DNA polymerase I [K02335; EC 2.7.7.7]
MSA_13330: Single-stranded-DNA-specific exonuclease RecJ [K07462; EC 3.1.-.-]
MSA_9970: DNA ligase [K01972; EC 6.5.1.2]
